KBase model GCF_000144405.1: Valine, leucine and isoleucine biosynthesis
Organism: Prevotella melaninogenica ATCC 25845
3 reactions.
The model file names no subsystems; reactions are grouped by the subsystem or pathway that their identifiers have in BiGG, VMH, KEGG or MetaCyc, so a group may be only a fragment of its pathway.

1. acetyl-CoA:3-methyl-2-oxobutanoate C-acetyltransferase (thioester-hydrolysing, carboxymethyl-forming) (rxn00902_c0), EC 2.3.3.13, 4.1.3.12
   H2O + Acetyl-CoA + 3-Methyl-2-oxobutanoate → CoA + H+ + 2-Isopropylmalate  (cytosol)

2. (R)-2,3-Dihydroxy-3-methylpentanoate hydro-lyase (rxn03437_c0), EC 4.2.1.9
   2,3-Dihydroxy-3-methylvalerate → H2O + 3MOP  (cytosol)

3. pyruvate:2-oxobutanoate acetaldehydetransferase (decarboxylating) (rxn08043_c0), EC 2.2.1.6
   Pyruvate + H+ + 2-Oxobutyrate → CO2 + 2-Aceto-2-hydroxybutanoate  (cytosol)